One subsystem of AGORA2 Bacillus wiedmannii BAG5X2 1, a genome-scale metabolic model of Bacillus wiedmannii BAG5X2 1, version 2.01: 8 reactions and 10 genes.

1. 5-aminosalicylic acid acetylation
   5-Aminosalicylic Acid (Mesalamine) + Acetyl-CoA -> N-Acetyl-5-Aminosalicylic Acid + CoA  (cytosol)
   Genes: 1053191.3.1586_48.peg or 1053191.3.2406_48.peg

2. Glycerone Phosphate Phosphohydrolase (Fostamatinib)
   O2 [extracellular space] + R788 (Fostamatinib) [extracellular space] -> CO2 [extracellular space] + H+ [cytosol] + phosphate [cytosol] + R406 [extracellular space]
   Genes: 1053191.3.2117.peg or 1053191.3.545.peg

3. Chloramphenicol Microbiota nitroreduction
   Chloramphenicol + H+ + NADPH <-> H2O + NADP+ + Nitrosochloramphenicol  (cytosol)
   Genes: 1053191.3.1747.peg or 1053191.3.2067.peg

4. Clonazepam Microbiota nitroreduction
   Clonazepam + 3 H+ + 3 NADPH <-> 7-Aminoclonazepam + 2 H2O + 3 NADP+  (cytosol)
   Genes: 1053191.3.1747.peg or 1053191.3.2067.peg

5. Cytidine Deaminase (Gemcitabine)
   Gemcitabine + H2O + H+ -> 2,2-Difluorodeoxyuridine + Ammonium  (cytosol)
   Genes: 1053191.3.2260.peg or 1053191.3.3340.peg or 1053191.3.592.peg

6. Cytosine Deaminase (5-Fluorocytosine)
   5-Fluorocytosine + H2O + H+ -> 5-Fluorouracil + Ammonium  (cytosol)
   Genes: 1053191.3.402.peg

7. 5-aminosalicylic acid acetylation
   Acetyl-CoA + Isoniazid <-> N-Acetylisoniazid + CoA  (cytosol)
   Genes: 1053191.3.1586_48.peg or 1053191.3.2406_48.peg

8. Nitrazepam Microbiota nitroreduction
   3 H+ + 3 NADPH + Nitrazepam, Benzalin, Neozepam <-> 7-Amino Nitrozepam + 2 H2O + 3 NADP+  (cytosol)
   Genes: 1053191.3.1747.peg or 1053191.3.2067.peg

Subsystem: Drug metabolism